Pathway: Carbon metabolism - Xenorhabdus bovienii SS-2004
KEGG pathway xbo01200
Organism: Xenorhabdus bovienii SS-2004 (Prokaryotes > Bacteria > Enterobacteria > Xenorhabdus)
The steps and any description are KEGG's general ones. This genome's genes are matched to them by orthology.
Class: Pathway map

Carbon metabolism is the most basic aspect of life. This map presents an overall view of central carbon metabolism, where the number of carbons is shown for each compound denoted by a circle, excluding a cofactor (CoA, CoM, THF, or THMPT) that is replaced by an asterisk. The map contains carbon utilization pathways of glycolysis (map00010), pentose phosphate pathway (map00030), and citrate cycle (map00020), and six known carbon fixation pathways (map00710 and map00720) as well as some pathways of methane metabolism (map00680). The six carbon fixation pathways are: (1) reductive pentose phosphate cycle (Calvin cycle) in plants and cyanobacteria that perform oxygenic photosynthesis, (2) reductive citrate cycle in photosynthetic green sulfur bacteria and some chemolithoautotrophs, (3) 3-hydroxypropionate bi-cycle in photosynthetic green nonsulfur bacteria, two variants of 4-hydroxybutyrate pathways in Crenarchaeota called (4) hydroxypropionate-hydroxybutyrate cycle and (5) dicarboxylate-hydroxybutyrate cycle, and (6) reductive acetyl-CoA pathway in methanogenic bacteria.

Pentose phosphate pathway (Pentose phosphate cycle) (module M00004, complete in this genome)
1) beta-D-Glucose 6-phosphate => D-Glucono-1,5-lactone 6-phosphate. beta-D-Glucose 6-phosphate + NADP+ <=> D-Glucono-1,5-lactone 6-phosphate + NADPH + H+ (R02736, EC 1.1.1.363, 1.1.1.49). Catalysed by glucose-6-phosphate 1-dehydrogenase: zwf (XBJ1_2233). Alternatively: beta-D-Glucose 6-phosphate + NAD+ <=> D-Glucono-1,5-lactone 6-phosphate + NADH + H+ (R10907, EC 1.1.1.363). Catalysed by glucose-6-phosphate 1-dehydrogenase: zwf.
2) D-Glucono-1,5-lactone 6-phosphate => 6-Phospho-D-gluconate. D-Glucono-1,5-lactone 6-phosphate + H2O <=> 6-Phospho-D-gluconate (R02035, EC 3.1.1.31). Catalysed by 6-phosphogluconolactonase: ybhE (XBJ1_1028).
3) 6-Phospho-D-gluconate => D-Ribulose 5-phosphate. 6-Phospho-D-gluconate + NADP+ <=> D-Ribulose 5-phosphate + CO2 + NADPH + H+ (R01528, EC 1.1.1.44). Catalysed by 6-phosphogluconate dehydrogenase: gnd (XBJ1_0927). Alternatively: 6-Phospho-D-gluconate + NAD+ <=> D-Ribulose 5-phosphate + CO2 + NADH + H+ (R10221, EC 1.1.1.343). Catalysed by 6-phosphogluconate dehydrogenase: gnd.
4) D-Ribulose 5-phosphate <=> D-Xylulose 5-phosphate (R01529, EC 5.1.3.1). Catalysed by ribulose-phosphate 3-epimerase: rpe (XBJ1_0054).
5) From the product of step 3: D-Ribulose 5-phosphate <=> D-Ribose 5-phosphate. D-Ribose 5-phosphate <=> D-Ribulose 5-phosphate (R01056, EC 5.3.1.6). Catalysed by ribose 5-phosphate isomerase A: rpiA (XBJ1_3445).
6) D-Ribose 5-phosphate + D-Xylulose 5-phosphate <=> Sedoheptulose 7-phosphate + D-Glyceraldehyde 3-phosphate. Sedoheptulose 7-phosphate + D-Glyceraldehyde 3-phosphate <=> D-Ribose 5-phosphate + D-Xylulose 5-phosphate (R01641, EC 2.2.1.1). Catalysed by transketolase: tktA (XBJ1_3080).
7) Sedoheptulose 7-phosphate + D-Glyceraldehyde 3-phosphate <=> D-Erythrose 4-phosphate + D-Fructose 6-phosphate (R08575, EC 2.2.1.2). Catalysed by transaldolase: talB (XBJ1_3511).
8) D-Erythrose 4-phosphate + D-Xylulose 5-phosphate <=> D-Fructose 6-phosphate + D-Glyceraldehyde 3-phosphate. D-Fructose 6-phosphate + D-Glyceraldehyde 3-phosphate <=> D-Erythrose 4-phosphate + D-Xylulose 5-phosphate (R01067, EC 2.2.1.1). Catalysed by transketolase: tktA.
9) D-Fructose 6-phosphate <=> alpha-D-Glucose 6-phosphate. alpha-D-Glucose 6-phosphate <=> D-Fructose 6-phosphate (R13199, EC 5.3.1.9). Catalysed by glucose-6-phosphate isomerase: pgi (XBJ1_4002).
10) alpha-D-Glucose 6-phosphate <=> beta-D-Glucose 6-phosphate (R02739, EC 5.3.1.9). Catalysed by glucose-6-phosphate isomerase: pgi.

Citrate cycle (TCA cycle, Krebs cycle) (module M00009, complete in this genome)
1) Acetyl-CoA + Oxaloacetate <=> Citrate. Citrate + CoA <=> Acetyl-CoA + H2O + Oxaloacetate (R00351, EC 2.3.3.1, 2.3.3.5). Catalysed by citrate synthase: gltA (XBJ1_1062); 2-methylcitrate synthase: prpC (XBJ1_1345).
2) Citrate => Isocitrate. Citrate <=> cis-Aconitate + H2O (R01325, EC 4.2.1.3). Catalysed by aconitate hydratase: acnA (XBJ1_2292); aconitate hydratase 2 / 2-methylisocitrate dehydratase: acnB (XBJ1_3452). Then: Isocitrate <=> cis-Aconitate + H2O (R01900, EC 4.2.1.3). Catalysed by aconitate hydratase: acnA; aconitate hydratase 2 / 2-methylisocitrate dehydratase: acnB. Alternatively: Citrate <=> Isocitrate (R01324, EC 4.2.1.3). Catalysed by aconitate hydratase: acnA; aconitate hydratase 2 / 2-methylisocitrate dehydratase: acnB.
3) Isocitrate => 2-Oxoglutarate. Isocitrate + NADP+ <=> Oxalosuccinate + NADPH + H+ (R01899, EC 1.1.1.42). Catalysed by isocitrate dehydrogenase: icd (XBJ1_2828). Then: Oxalosuccinate <=> 2-Oxoglutarate + CO2 (R00268, EC 1.1.1.42). Catalysed by isocitrate dehydrogenase: icd. Alternatively: Isocitrate + NADP+ <=> 2-Oxoglutarate + CO2 + NADPH + H+ (R00267, EC 1.1.1.42). Catalysed by isocitrate dehydrogenase: icd.
4) 2-Oxoglutarate + Enzyme N6-(lipoyl)lysine => [Dihydrolipoyllysine-residue succinyltransferase] S-succinyldihydrolipoyllysine. 2-Oxoglutarate + Thiamin diphosphate <=> 3-Carboxy-1-hydroxypropyl-ThPP + CO2 (R00621, EC 1.2.4.2). Catalysed by 2-oxoglutarate dehydrogenase E1 component: sucA (XBJ1_1057). Then: 3-Carboxy-1-hydroxypropyl-ThPP + Enzyme N6-(lipoyl)lysine <=> [Dihydrolipoyllysine-residue succinyltransferase] S-succinyldihydrolipoyllysine + Thiamin diphosphate (R03316, EC 1.2.4.2). Catalysed by 2-oxoglutarate dehydrogenase E1 component: sucA. Alternatively: 2-Oxoglutarate + Enzyme N6-(lipoyl)lysine <=> [Dihydrolipoyllysine-residue succinyltransferase] S-succinyldihydrolipoyllysine + CO2 (R01700, EC 1.2.4.2). Catalysed by 2-oxoglutarate dehydrogenase E1 component: sucA.
5) [Dihydrolipoyllysine-residue succinyltransferase] S-succinyldihydrolipoyllysine => Succinyl-CoA + Enzyme N6-(dihydrolipoyl)lysine. Succinyl-CoA + Enzyme N6-(dihydrolipoyl)lysine <=> CoA + [Dihydrolipoyllysine-residue succinyltransferase] S-succinyldihydrolipoyllysine (R02570, EC 2.3.1.61). Catalysed by 2-oxoglutarate dehydrogenase E2 component (dihydrolipoamide succinyltransferase): sucB (XBJ1_1056).
6) Enzyme N6-(dihydrolipoyl)lysine => Enzyme N6-(lipoyl)lysine. Enzyme N6-(dihydrolipoyl)lysine + NAD+ <=> Enzyme N6-(lipoyl)lysine + NADH + H+ (R07618, EC 1.8.1.4). Catalysed by dihydrolipoyl dehydrogenase: lpd (XBJ1_3453).
7) Succinyl-CoA <=> Succinate. ATP + Succinate + CoA <=> ADP + Orthophosphate + Succinyl-CoA (R00405, EC 6.2.1.5). Catalysed by succinyl-CoA synthetase alpha subunit: sucD (XBJ1_1054); succinyl-CoA synthetase beta subunit: sucC (XBJ1_1055).
8) Succinate <=> Fumarate. Quinone + Succinate <=> Hydroquinone + Fumarate (R02164, EC 1.3.5.1). Catalysed by succinate dehydrogenase flavoprotein subunit: sdhA (XBJ1_1059); succinate dehydrogenase iron-sulfur subunit: sdhB (XBJ1_1058); succinate dehydrogenase cytochrome b subunit: sdhC (XBJ1_1061); succinate dehydrogenase membrane anchor subunit: sdhD (XBJ1_1060); succinate dehydrogenase flavoprotein subunit: frdA (XBJ1_0537); succinate dehydrogenase iron-sulfur subunit: frdB (XBJ1_0536); succinate dehydrogenase subunit C: frdC (XBJ1_0535); succinate dehydrogenase subunit D: frdD (XBJ1_0534).
9) Fumarate <=> (S)-Malate. (S)-Malate <=> Fumarate + H2O (R01082, EC 4.2.1.2). Catalysed by fumarate hydratase, class II: fumC (XBJ1_2316).
10) (S)-Malate <=> Oxaloacetate. (S)-Malate + NAD+ <=> Oxaloacetate + NADH + H+ (R00342, EC 1.1.1.37). Catalysed by malate dehydrogenase: mdh (XBJ1_0349).

Glycolysis, core module involving three-carbon compounds (module M00002, complete in this genome)
1) Glycerone phosphate <=> D-Glyceraldehyde 3-phosphate. D-Glyceraldehyde 3-phosphate <=> Glycerone phosphate (R01015, EC 5.3.1.1). Catalysed by triosephosphate isomerase (TIM): tpiA (XBJ1_4297).
2) D-Glyceraldehyde 3-phosphate <=> 3-Phospho-D-glyceroyl phosphate. D-Glyceraldehyde 3-phosphate + Orthophosphate + NAD+ <=> 3-Phospho-D-glyceroyl phosphate + NADH + H+ (R01061, EC 1.2.1.12). Catalysed by glyceraldehyde 3-phosphate dehydrogenase (phosphorylating): gapA (XBJ1_2452).
3) 3-Phospho-D-glyceroyl phosphate <=> 3-Phospho-D-glycerate. ATP + 3-Phospho-D-glycerate <=> ADP + 3-Phospho-D-glyceroyl phosphate (R01512, EC 2.7.2.3). Catalysed by phosphoglycerate kinase: pgk (XBJ1_3082).
4) 3-Phospho-D-glycerate <=> 2-Phospho-D-glycerate. 2-Phospho-D-glycerate <=> 3-Phospho-D-glycerate (R01518, EC 5.4.2.11). Catalysed by 2,3-bisphosphoglycerate-dependent phosphoglycerate mutase: gpmA (XBJ1_1038); 2,3-bisphosphoglycerate-dependent phosphoglycerate mutase: ytjC (XBJ1_3521).
5) 2-Phospho-D-glycerate <=> Phosphoenolpyruvate. 2-Phospho-D-glycerate <=> Phosphoenolpyruvate + H2O (R00658, EC 4.2.1.11). Catalysed by enolase 1/2/3: eno (XBJ1_3651).
6) Phosphoenolpyruvate => Pyruvate. ATP + Pyruvate <=> ADP + Phosphoenolpyruvate (R00200, EC 2.7.1.40). Catalysed by pyruvate kinase: pykA (XBJ1_2231), pykF (XBJ1_2503).

Methylcitrate cycle (module M00982, complete in this genome)
1) Oxaloacetate + Propanoyl-CoA <=> 2-Methylcitrate. 2-Methylcitrate + CoA <=> Propanoyl-CoA + Oxaloacetate + H2O (R00931, EC 2.3.3.5). Catalysed by 2-methylcitrate synthase: prpC.
2) 2-Methylcitrate => 2-Methyl-trans-aconitate. Reaction R11263. No gene is listed for this step.
3) 2-Methyl-trans-aconitate => (Z)-But-2-ene-1,2,3-tricarboxylate. Reaction R11264. No gene is listed for this step.
* Alternative to steps 2-3: 2-Methylcitrate => (Z)-But-2-ene-1,2,3-tricarboxylate. 2-Methylcitrate <=> (Z)-But-2-ene-1,2,3-tricarboxylate + H2O (R04424, EC 4.2.1.79). Catalysed by 2-methylcitrate dehydratase: prpD (XBJ1_1346).
4) (Z)-But-2-ene-1,2,3-tricarboxylate <=> (2S,3R)-3-Hydroxybutane-1,2,3-tricarboxylate. (2S,3R)-3-Hydroxybutane-1,2,3-tricarboxylate <=> (Z)-But-2-ene-1,2,3-tricarboxylate + H2O (R04425, EC 4.2.1.99). Catalysed by aconitate hydratase 2 / 2-methylisocitrate dehydratase: acnB; aconitate hydratase A / 2-methylisocitrate dehydratase: acnA.
5) (2S,3R)-3-Hydroxybutane-1,2,3-tricarboxylate <=> Succinate. (2S,3R)-3-Hydroxybutane-1,2,3-tricarboxylate <=> Pyruvate + Succinate (R00409, EC 4.1.3.30). Catalysed by isocitrate/methylisocitrate lyase: aceA (XBJ1_4008); methylisocitrate lyase: prpB (XBJ1_1344).
6) Succinate <=> Fumarate. Reaction R02164 (sdhA, sdhB, sdhC, sdhD, frdA, frdB, frdC, frdD), as in step 8 of module M00009.
7) Fumarate <=> (S)-Malate. Reaction R01082 (fumC), as in step 9 of module M00009.
8) (S)-Malate <=> Oxaloacetate. Reaction R00342 (mdh), as in step 10 of module M00009.

Glyoxylate cycle (module M00012, complete in this genome)
1) Acetyl-CoA + Oxaloacetate <=> Citrate. Reaction R00351 (gltA, prpC), as in step 1 of module M00009.
2) Citrate => cis-Aconitate. Reaction R01325 (acnA, acnB), as in step 2 of module M00009.
3) cis-Aconitate => Isocitrate. Reaction R01900 (acnA, acnB), as in step 2 of module M00009.
4) Isocitrate => Glyoxylate. Isocitrate <=> Succinate + Glyoxylate (R00479, EC 4.1.3.1). Catalysed by isocitrate/methylisocitrate lyase: aceA.
5) Acetyl-CoA + Glyoxylate <=> (S)-Malate. (S)-Malate + CoA <=> Acetyl-CoA + H2O + Glyoxylate (R00472, EC 2.3.3.9). Catalysed by malate synthase: aceB (XBJ1_4009).
6) (S)-Malate <=> Oxaloacetate. Reaction R00342 (mdh), as in step 10 of module M00009.

Glycine cleavage system (module M00621, complete in this genome)
1) Glycine + Lipoylprotein <=> [Protein]-S8-aminomethyldihydrolipoyllysine + CO2 (R03425, EC 1.4.4.2). Catalysed by glycine cleavage system P protein (glycine dehydrogenase): gcvP (XBJ1_3434).
2) [Protein]-S8-aminomethyldihydrolipoyllysine + Tetrahydrofolate <=> Dihydrolipoylprotein + 5,10-Methylenetetrahydrofolate + Ammonia (R04125, EC 2.1.2.10). Catalysed by glycine cleavage system T protein (aminomethyltransferase): gcvT (XBJ1_3436).
3) Dihydrolipoylprotein => Lipoylprotein. Dihydrolipoylprotein + NAD+ <=> Lipoylprotein + NADH + H+ (R03815, EC 1.8.1.4). Catalysed by dihydrolipoyl dehydrogenase: lpd.
4) From the substrate of step 2: Glycine + Tetrahydrofolate => Ammonia + 5,10-Methylenetetrahydrofolate. Glycine + Tetrahydrofolate + NAD+ <=> 5,10-Methylenetetrahydrofolate + Ammonia + CO2 + NADH + H+ (R01221, EC 1.4.1.27). Catalysed by glycine cleavage system P protein (glycine dehydrogenase): gcvP; dihydrolipoyl dehydrogenase: lpd; glycine cleavage system T protein (aminomethyltransferase): gcvT; glycine cleavage system H protein: gcvH (XBJ1_3435).

Serine biosynthesis, glycerate-3P => serine (module M00020, complete in this genome)
1) 3-Phospho-D-glycerate => 3-Phosphonooxypyruvate. 3-Phospho-D-glycerate + NAD+ <=> 3-Phosphonooxypyruvate + NADH + H+ (R01513, EC 1.1.1.95). Catalysed by D-3-phosphoglycerate dehydrogenase / 2-oxoglutarate reductase: serA (XBJ1_3444).
2) 3-Phosphonooxypyruvate => O-Phospho-L-serine. O-Phospho-L-serine + 2-Oxoglutarate <=> 3-Phosphonooxypyruvate + L-Glutamate (R04173, EC 2.6.1.52). Catalysed by phosphoserine aminotransferase: serC (XBJ1_0817).
3) O-Phospho-L-serine => L-Serine. O-Phospho-L-serine + H2O <=> L-Serine + Orthophosphate (R00582, EC 3.1.3.3). Catalysed by phosphoserine phosphatase: serB (XBJ1_3529).

Cysteine biosynthesis, serine => cysteine (module M00021, complete in this genome)
1) L-Serine => O-Acetyl-L-serine. L-Serine + Acetyl-CoA <=> O-Acetyl-L-serine + CoA (R00586, EC 2.3.1.30). Catalysed by serine O-acetyltransferase: cysE (XBJ1_4330).
2) O-Acetyl-L-serine + Hydrogen sulfide => L-Cysteine. O-Acetyl-L-serine + Hydrogen sulfide <=> L-Cysteine + Acetate (R00897, EC 2.5.1.47). Catalysed by cysteine synthase: XBJ1_1629, cysK (XBJ1_3122).

Phosphate acetyltransferase-acetate kinase pathway, acetyl-CoA => acetate (module M00579, complete in this genome)
1) Acetyl-CoA <=> Acetyl phosphate. Acetyl-CoA + Orthophosphate <=> CoA + Acetyl phosphate (R00230, EC 2.3.1.8). Catalysed by phosphate acetyltransferase: pta (XBJ1_2935).
2) Acetyl phosphate <=> Acetate. ATP + Acetate <=> ADP + Acetyl phosphate (R00315, EC 2.7.2.1). Catalysed by acetate kinase: ackA (XBJ1_2934).

Reductive pentose phosphate cycle (Calvin cycle) (module M00165, partly present)
1) CO2 + D-Ribulose 1,5-bisphosphate => 3-Phospho-D-glycerate. Reaction R00024. No gene is listed for this step.
2) 3-Phospho-D-glycerate <=> 3-Phospho-D-glyceroyl phosphate. Reaction R01512 (pgk), as in step 3 of module M00002.
3) 3-Phospho-D-glyceroyl phosphate <=> D-Glyceraldehyde 3-phosphate. Reaction R01061 (gapA), as in step 2 of module M00002.
4) D-Glyceraldehyde 3-phosphate <=> Glycerone phosphate. Reaction R01015 (tpiA), as in step 1 of module M00002.
5) D-Glyceraldehyde 3-phosphate + Glycerone phosphate <=> D-Fructose 1,6-bisphosphate. D-Fructose 1,6-bisphosphate <=> Glycerone phosphate + D-Glyceraldehyde 3-phosphate (R01068, EC 4.1.2.13). Catalysed by fructose-bisphosphate aldolase, class II: fbaA (XBJ1_3083).
6) D-Fructose 1,6-bisphosphate => D-Fructose 6-phosphate. D-Fructose 1,6-bisphosphate + H2O <=> D-Fructose 6-phosphate + Orthophosphate (R00762, EC 3.1.3.11). Catalysed by fructose-1,6-bisphosphatase I: fbp (XBJ1_0346).
7) D-Fructose 6-phosphate + D-Glyceraldehyde 3-phosphate <=> D-Erythrose 4-phosphate + D-Xylulose 5-phosphate. Reaction R01067 (tktA), as in step 8 of module M00004.
8) D-Erythrose 4-phosphate + Glycerone phosphate => Sedoheptulose 1,7-bisphosphate. Sedoheptulose 1,7-bisphosphate <=> Glycerone phosphate + D-Erythrose 4-phosphate (R01829, EC 4.1.2.13). Catalysed by fructose-bisphosphate aldolase, class II: fbaA.
9) From the product of step 7: D-Erythrose 4-phosphate + D-Fructose 6-phosphate <=> Sedoheptulose 7-phosphate + D-Glyceraldehyde 3-phosphate. Reaction R08575 (talB), as in step 7 of module M00004.
10) From the product of step 8: Sedoheptulose 1,7-bisphosphate => Sedoheptulose 7-phosphate. Reaction R01845. No gene is listed for this step.
11) Sedoheptulose 7-phosphate + D-Glyceraldehyde 3-phosphate <=> D-Ribose 5-phosphate + D-Xylulose 5-phosphate. Reaction R01641 (tktA), as in step 6 of module M00004.
12) D-Ribose 5-phosphate <=> D-Ribulose 5-phosphate. Reaction R01056 (rpiA), as in step 5 of module M00004.
13) From the product of step 11: D-Xylulose 5-phosphate <=> D-Ribulose 5-phosphate. Reaction R01529 (rpe), as in step 4 of module M00004.
14) D-Ribulose 5-phosphate => D-Ribulose 1,5-bisphosphate. Reaction R01523. No gene is listed for this step.

C4-dicarboxylic acid cycle, phosphoenolpyruvate carboxykinase type (module M00170, partly present)
1) Phosphoenolpyruvate => Oxaloacetate. Orthophosphate + Oxaloacetate <=> H2O + Phosphoenolpyruvate + CO2 (R00345, EC 4.1.1.31). Catalysed by phosphoenolpyruvate carboxylase: ppc (XBJ1_4275).
2) Oxaloacetate <=> L-Aspartate. Reaction R00355. No gene is listed for this step.
3) L-Aspartate <=> Oxaloacetate. Reaction R00355. No gene is listed for this step.
4) Oxaloacetate => Phosphoenolpyruvate. ATP + Oxaloacetate <=> ADP + Phosphoenolpyruvate + CO2 (R00341, EC 4.1.1.49). Catalysed by phosphoenolpyruvate carboxykinase (ATP): pck (XBJ1_0071).

Further reactions
* Acetyl-CoA => Malonyl-CoA. ATP + Acetyl-CoA + HCO3- <=> ADP + Orthophosphate + Malonyl-CoA (R00742, EC 6.4.1.2). Catalysed by acetyl-CoA carboxylase, biotin carboxylase subunit: accC (XBJ1_3797); acetyl-CoA carboxylase carboxyl transferase subunit alpha: accA (XBJ1_0605); acetyl-CoA carboxylase carboxyl transferase subunit beta: accD (XBJ1_2963); acetyl-CoA carboxylase biotin carboxyl carrier protein: accB (XBJ1_3798); acetyl-CoA/propionyl-CoA/long-chain acyl-CoA carboxylase, biotin carboxylase, biotin carboxyl carrier protein: accA (XBJ1_0532).
* 3-Hydroxypropionyl-CoA => Propenoyl-CoA. 3-Hydroxypropionyl-CoA <=> Propenoyl-CoA + H2O (R03045, EC 4.2.1.17). Catalysed by 3-hydroxyacyl-CoA dehydrogenase / enoyl-CoA hydratase / 3-hydroxybutyryl-CoA epimerase: fadJ (XBJ1_2992); 3-hydroxyacyl-CoA dehydrogenase / enoyl-CoA hydratase / 3-hydroxybutyryl-CoA epimerase / enoyl-CoA isomerase: fadB (XBJ1_0517).
* Propanoyl-CoA => (S)-Methylmalonyl-CoA. ATP + Propanoyl-CoA + HCO3- <=> ADP + Orthophosphate + (S)-Methylmalonyl-CoA (R01859, EC 6.4.1.3). Catalysed by acetyl-CoA/propionyl-CoA/long-chain acyl-CoA carboxylase, biotin carboxylase, biotin carboxyl carrier protein: accA.
* Crotonoyl-CoA <=> (S)-3-Hydroxybutanoyl-CoA. (S)-3-Hydroxybutanoyl-CoA <=> Crotonoyl-CoA + H2O (R03026, EC 4.2.1.17). Catalysed by 3-hydroxyacyl-CoA dehydrogenase / enoyl-CoA hydratase / 3-hydroxybutyryl-CoA epimerase: fadJ; 3-hydroxyacyl-CoA dehydrogenase / enoyl-CoA hydratase / 3-hydroxybutyryl-CoA epimerase / enoyl-CoA isomerase: fadB.
* (S)-3-Hydroxybutanoyl-CoA <=> Acetoacetyl-CoA. (S)-3-Hydroxybutanoyl-CoA + NAD+ <=> Acetoacetyl-CoA + NADH + H+ (R01975, EC 1.1.1.35). Catalysed by 3-hydroxyacyl-CoA dehydrogenase / enoyl-CoA hydratase / 3-hydroxybutyryl-CoA epimerase: fadJ; 3-hydroxyacyl-CoA dehydrogenase / enoyl-CoA hydratase / 3-hydroxybutyryl-CoA epimerase / enoyl-CoA isomerase: fadB.
* Pyruvate => Phosphoenolpyruvate. ATP + Pyruvate + H2O <=> AMP + Phosphoenolpyruvate + Orthophosphate (R00199, EC 2.7.9.2). Catalysed by pyruvate, water dikinase: pps (XBJ1_2510).
* D-Fructose 6-phosphate => D-Fructose 1,6-bisphosphate. ATP + D-Fructose 6-phosphate <=> ADP + D-Fructose 1,6-bisphosphate (R00756, EC 2.7.1.11). Catalysed by 6-phosphofructokinase 1: pfkA (XBJ1_4302).
* Glycine => L-Serine. 5,10-Methylenetetrahydrofolate + Glycine + H2O <=> Tetrahydrofolate + L-Serine (R00945, EC 2.1.2.1). Catalysed by glycine hydroxymethyltransferase: glyA (XBJ1_3033).
* (S)-Malate <=> Pyruvate. (S)-Malate + NAD+ <=> Pyruvate + CO2 + NADH + H+ (R00214, EC 1.1.1.38). Catalysed by malate dehydrogenase (oxaloacetate-decarboxylating): sfcA (XBJ1_0940).
* Acetate => Acetyl-CoA. ATP + Acetate + CoA <=> AMP + Diphosphate + Acetyl-CoA (R00235, EC 6.2.1.1). Catalysed by acetyl-CoA synthetase: acs (XBJ1_0050).
* 10-Formyltetrahydrofolate => 5,10-Methenyltetrahydrofolate. 5,10-Methenyltetrahydrofolate + H2O <=> 10-Formyltetrahydrofolate + H+ (R01655, EC 3.5.4.9). Catalysed by methylenetetrahydrofolate dehydrogenase (NADP+) / methenyltetrahydrofolate cyclohydrolase: folD (XBJ1_1158).
* 5,10-Methenyltetrahydrofolate => 5,10-Methylenetetrahydrofolate. 5,10-Methylenetetrahydrofolate + NADP+ <=> 5,10-Methenyltetrahydrofolate + NADPH (R01220, EC 1.5.1.5). Catalysed by methylenetetrahydrofolate dehydrogenase (NADP+) / methenyltetrahydrofolate cyclohydrolase: folD.
* 5,10-Methylenetetrahydrofolate => 5-Methyltetrahydrofolate. 5-Methyltetrahydrofolate + NAD+ <=> 5,10-Methylenetetrahydrofolate + NADH + H+ (R07168, EC 1.5.1.54). Catalysed by methylenetetrahydrofolate reductase (NADH): metF (XBJ1_4273).
* 2-Dehydro-3-deoxy-6-phospho-D-gluconate <=> D-Glyceraldehyde 3-phosphate + Pyruvate (R05605, EC 4.1.2.14). Catalysed by 2-dehydro-3-deoxyphosphogluconate aldolase / (4S)-4-hydroxy-2-oxoglutarate aldolase: eda (XBJ1_4005).
* (S)-Malate <=> Pyruvate + CO2. (S)-Malate + NADP+ <=> Pyruvate + CO2 + NADPH + H+ (R00216, EC 1.1.1.40). Catalysed by malate dehydrogenase (oxaloacetate-decarboxylating)(NADP+): maeB (XBJ1_2590).
* D-Ribose 5-phosphate <=> 5-Phospho-alpha-D-ribose 1-diphosphate. ATP + D-Ribose 5-phosphate <=> AMP + 5-Phospho-alpha-D-ribose 1-diphosphate (R01049, EC 2.7.6.1). Catalysed by ribose-phosphate pyrophosphokinase: prs (XBJ1_2198).
* Pyruvate => Acetyl-CoA. Pyruvate + CoA + NAD+ <=> Acetyl-CoA + CO2 + NADH + H+ (R00209, EC 1.2.1.104). Catalysed by pyruvate dehydrogenase E1 component: aceE (XBJ1_3455); dihydrolipoyl dehydrogenase: lpd; pyruvate dehydrogenase E2 component (dihydrolipoyllysine-residue acetyltransferase): aceF (XBJ1_3454).
* (S)-3-Hydroxybutanoyl-CoA <=> Acetoacetyl-CoA. (S)-3-Hydroxybutanoyl-CoA + NADP+ <=> Acetoacetyl-CoA + NADPH + H+ (R01976, EC 1.1.1.157). Catalysed by 3-hydroxybutyryl-CoA dehydrogenase: paaH (XBJ1_0120), XBJ1_2687.
* 2-Oxoglutarate => Succinyl-CoA. 2-Oxoglutarate + CoA + NAD+ <=> Succinyl-CoA + CO2 + NADH + H+ (R08549, EC 1.2.1.105). Catalysed by 2-oxoglutarate dehydrogenase E1 component: sucA; dihydrolipoyl dehydrogenase: lpd; 2-oxoglutarate dehydrogenase E2 component (dihydrolipoamide succinyltransferase): sucB.
* alpha-D-Glucose 6-phosphate <=> beta-D-Fructose 6-phosphate (R02740, EC 5.3.1.9). Catalysed by glucose-6-phosphate isomerase: pgi.
* L-Serine => Ammonia + Pyruvate. L-Serine <=> Pyruvate + Ammonia (R00220, EC 4.3.1.17, 4.3.1.19). Catalysed by L-serine dehydratase: sdaA (XBJ1_2564); threonine dehydratase: ilvA (XBJ1_4191).
* D-Gluconic acid => 6-Phospho-D-gluconate. ATP + D-Gluconic acid <=> ADP + 6-Phospho-D-gluconate (R01737, EC 2.7.1.12). Catalysed by gluconokinase: gntK (XBJ1_3723).
* Formaldehyde => Formate. S-Formylglutathione + H2O <=> Formate + Glutathione (R00527, EC 3.1.2.12). Catalysed by S-formylglutathione hydrolase: yaiM (XBJ1_3897).
* Formaldehyde => Formate. S-(Hydroxymethyl)glutathione + NAD+ <=> S-Formylglutathione + NADH + H+ (R06983, EC 1.1.1.284). Catalysed by S-(hydroxymethyl)glutathione dehydrogenase / alcohol dehydrogenase: adhC (XBJ1_3896).

Modules complete in this genome
* Serine biosynthesis, glycerate-3P => serine (M00020)
* Cysteine biosynthesis, serine => cysteine (M00021)
* Citrate cycle, first carbon oxidation, oxaloacetate => 2-oxoglutarate (M00010)
* Citrate cycle, second carbon oxidation, 2-oxoglutarate => oxaloacetate (M00011)
* Glyoxylate cycle (M00012)
* Glycolysis, core module involving three-carbon compounds (M00002)
* Pentose phosphate pathway (Pentose phosphate cycle) (M00004)
* PRPP biosynthesis, ribose-5P => PRPP (M00005)
* Pentose phosphate pathway, oxidative phase, glucose-6P => ribulose-5P (M00006)
* Pentose phosphate pathway, non-oxidative phase, fructose-6P => ribose-5P (M00007)
* Citrate cycle (TCA cycle, Krebs cycle) (M00009)
* Glycine cleavage system (M00621)
* Phosphate acetyltransferase-acetate kinase pathway, acetyl-CoA => acetate (M00579)
* CAM (Crassulacean acid metabolism), dark (M00168)
* Pyruvate oxidation, pyruvate => acetyl-CoA (M00307)
* Methylcitrate cycle (M00982)
